Glutathione metabolism - Agrobacterium vitis VAR03-1
KEGG pathway avf00480
Organism: Agrobacterium vitis VAR03-1 (Prokaryotes > Bacteria > Alphaproteobacteria > Agrobacterium)
Genes are placed on KEGG's reference pathway by orthology. The organism may not use every step.
Class: Metabolism > Metabolism of other amino acids

Glutathione biosynthesis, glutamate => glutathione (module M00118, complete in this genome):
1. L-Glutamate => gamma-L-Glutamyl-L-cysteine. ATP + L-Glutamate + L-Cysteine <=> ADP + Orthophosphate + gamma-L-Glutamyl-L-cysteine (R00894, EC 6.3.2.2). Catalysed by glutamate---cysteine ligase: gsh1 (RvVAR031_33570).
2. gamma-L-Glutamyl-L-cysteine => Glutathione. ATP + gamma-L-Glutamyl-L-cysteine + Glycine <=> ADP + Orthophosphate + Glutathione (R00497, EC 6.3.2.3). Catalysed by glutathione synthase: gshB (RvVAR031_06640).

Further reactions:
* 5-Oxoproline => L-Glutamate. ATP + 5-Oxoproline + 2 H2O <=> ADP + Orthophosphate + L-Glutamate (R00251, EC 3.5.2.9). Catalysed by 5-oxoprolinase (ATP-hydrolysing) subunit A: RvVAR031_34100, RvVAR031_34200, RvVAR031_pl04330; 5-oxoprolinase (ATP-hydrolysing) subunit C: RvVAR031_pl04320.
* NADPH + Glutathione disulfide => NADP+ + Glutathione. 2 Glutathione + NADP+ <=> Glutathione disulfide + NADPH + H+ (R00115, EC 1.8.1.7). Catalysed by glutathione reductase (NADPH): gor (RvVAR031_18590).
* Glutathione => Glutathione disulfide. Hydrogen peroxide + 2 Glutathione <=> Glutathione disulfide + 2 H2O (R00274, EC 1.11.1.9). Catalysed by glutathione peroxidase: RvVAR031_25800.
* Glutathione => Cys-Gly + L-Glutamate. Glutathione + H2O <=> Cys-Gly + L-Glutamate (R00494, EC 3.4.19.13). Catalysed by gamma-glutamyltranspeptidase / glutathione hydrolase: RvVAR031_12150, RvVAR031_18690, ggt (RvVAR031_40510).
* Cys-Gly => Glycine + L-Cysteine. Cys-Gly + H2O <=> L-Cysteine + Glycine (R00899, EC 3.4.11.1, 3.4.11.2). Catalysed by leucyl aminopeptidase: RvVAR031_06060, pepA (RvVAR031_14890); aminopeptidase N: pepN (RvVAR031_13620).
* Glutathione + L-Amino acid => (5-L-Glutamyl)-L-amino acid + Cys-Gly. Glutathione + L-Amino acid <=> Cys-Gly + (5-L-Glutamyl)-L-amino acid (R01262, EC 2.3.2.2). Catalysed by gamma-glutamyltranspeptidase / glutathione hydrolase: RvVAR031_12150, RvVAR031_18690, ggt.
* RX + Glutathione => R-S-Glutathione. RX + Glutathione <=> Halide + R-S-Glutathione (R03522, EC 2.5.1.18). Catalysed by glutathione S-transferase: RvVAR031_15010, RvVAR031_00630, RvVAR031_03300, gst4 (RvVAR031_06480), RvVAR031_11970, gst (RvVAR031_12130), RvVAR031_17710, RvVAR031_25230, RvVAR031_40180, gst12 (RvVAR031_41050), RvVAR031_12810.
* R-S-Glutathione => R-S-Cysteinylglycine + L-Glutamate. R-S-Glutathione + H2O <=> R-S-Cysteinylglycine + L-Glutamate (R03916, EC 2.3.2.2). Catalysed by gamma-glutamyltranspeptidase / glutathione hydrolase: RvVAR031_12150, RvVAR031_18690, ggt.
* R-S-Cysteinylglycine => S-Substituted L-cysteine + Glycine. R-S-Cysteinylglycine + H2O <=> S-Substituted L-cysteine + Glycine (R04951, EC 3.4.11.1, 3.4.11.2). Catalysed by leucyl aminopeptidase: RvVAR031_06060, pepA; aminopeptidase N: pepN.
* Glutathione <=> Cys-Gly + 5-Oxoproline (R11861, EC 4.3.2.7). Catalysed by glutathione-specific gamma-glutamylcyclotransferase: chaC (RvVAR031_00770).
* Glutathione => Glutathione disulfide. 2 Glutathione + ROOH <=> Glutathione disulfide + H2O + ROH (R12578, EC 1.11.1.27). Catalysed by glutaredoxin/glutathione-dependent peroxiredoxin: RvVAR031_11340.
* NADP+ => NADPH. Isocitrate + NADP+ <=> 2-Oxoglutarate + CO2 + NADPH + H+ (R00267, EC 1.1.1.42). Catalysed by isocitrate dehydrogenase: icdA (RvVAR031_17720).
* NADP+ => NADPH. 6-Phospho-D-gluconate + NADP+ <=> D-Ribulose 5-phosphate + CO2 + NADPH + H+ (R01528, EC 1.1.1.44). Catalysed by 6-phosphogluconate dehydrogenase: gntZ (RvVAR031_20460), RvVAR031_pl02250.
* NADP+ => NADPH. beta-D-Glucose 6-phosphate + NADP+ <=> D-Glucono-1,5-lactone 6-phosphate + NADPH + H+ (R02736, EC 1.1.1.363, 1.1.1.49). Catalysed by glucose-6-phosphate 1-dehydrogenase: zwf (RvVAR031_09560), zwf (RvVAR031_pl02240).
* L-Ornithine => Putrescine. L-Ornithine <=> Putrescine + CO2 (R00670, EC 4.1.1.17). Catalysed by ornithine decarboxylase: RvVAR031_27220, speF (RvVAR031_30840).

Compounds on the reference map, across all species:
NADPH; NADP+; Acetyl-CoA; L-Glutamate; Glycine; Glutathione; Ascorbate; L-Ornithine; L-Cysteine; Glutathione disulfide; Putrescine; L-Amino acid; Spermidine; gamma-L-Glutamyl-L-cysteine; Spermine; RX; Cys-Gly; Cadaverine; 5-Oxoproline; Trypanothione; R-S-Glutathione; Trypanothione disulfide; Bis-gamma-glutamylcystine; (5-L-Glutamyl)-L-amino acid; Dehydroascorbate; S-Substituted L-cysteine; S-Substituted N-acetyl-L-cysteine; R-S-Cysteinylglycine; Glutathionylspermidine; Glutathionylspermine; Bis(glutathionyl)spermine; Bis(glutathionyl)spermine disulfide; Aminopropylcadaverine; Glutathionylaminopropylcadaverine; Homotrypanothione; Homotrypanothione disulfide; Tryparedoxin; Tryparedoxin disulfide

Modules complete in this genome:
* Glutathione biosynthesis, glutamate => glutathione (M00118)

Related pathways:
* Arginine biosynthesis; Alanine, aspartate and glutamate metabolism; Cysteine and methionine metabolism; Taurine and hypotaurine metabolism; Cyanoamino acid metabolism
